Butanoate metabolism in Escherichia coli P0301867 3
Subsystem of AGORA2 Escherichia coli P0301867 3, a genome-scale metabolic model of Escherichia coli P0301867 3, version 2.01. It holds 9 reactions and 10 genes.

- (S)-3-hydroxybutanoyl-CoA(4-) <-> (R)-3-hydroxybutanoyl-CoA(4-) in the cytosol. (S)-3-Hydroxybutanoyl-coa[c] 3-epimerase (EC 5.1.2.3), encoded by ECP03018673_RS21595 or ECP03018673_RS13195.
- Acetoacetyl-CoA + Acetate <-> Acetoacetate + Acetyl-CoA in the cytosol. Acetyl-CoA:acetoacetyl-CoA transferase, reversible (EC 2.8.3.8), encoded by (ECP03018673_RS09710 or ECP03018673_RS12605) and (ECP03018673_RS09710 or ECP03018673_RS12610).
- (R)-3-hydroxybutyrate + NAD+ <-> Acetoacetate + H+ + NADH in the cytosol. (R)-3-Hydroxybutanoate:NAD+ oxidoreductase (EC 1.1.1.30), encoded by ECP03018673_RS15005.
- Acetate + Butanoyl-CoA <-> Acetyl-CoA + Butyrate in the cytosol. Acetyl-CoA:butyrate-CoA transferase, reversible (EC 2.8.3.8), encoded by (ECP03018673_RS09710 or ECP03018673_RS12605) and (ECP03018673_RS12610 or ECP03018673_RS09710).
- FAD + glutaryl-CoA(5-) + H+ -> crotonoyl-CoA(4-) + CO2 + FADH2 in the cytosol. glutaryl-CoA dehydrogenase (EC 1.3.8.6), no gene assigned.
- crotonoyl-CoA(4-) + H+ + NADH <-> Butanoyl-CoA + NAD+ in the cytosol. acyl-CoA dehydrogenase (butanoyl-CoA) (EC 1.3.8.1), encoded by ECP03018673_RS08415.
- D-Malate + NAD+ -> CO2 + NADH + Pyruvate in the cytosol. malate decarboxylating oxidoreductase (decarboxylating) (EC 1.1.1.83), encoded by ECP03018673_RS10265 and ECP03018673_RS10265.
- H2O + NAD+ + Succinic semialdehyde <-> 2 H+ + NADH + Succinate in the cytosol. succinate-semialdehyde dehydrogenase (NAD), reversible (EC 1.2.1.16, 1.2.1.24), encoded by ECP03018673_RS08850.
- H2O + NADP+ + Succinic semialdehyde <-> 2 H+ + NADPH + Succinate in the cytosol. succinate-semialdehyde dehydrogenase (NADP), reversible (EC 1.2.1.16), encoded by ECP03018673_RS14615.

Genes: ECP03018673_RS21595, ECP03018673_RS13195, ECP03018673_RS09710, ECP03018673_RS12605, ECP03018673_RS12610, ECP03018673_RS08415, ECP03018673_RS15005, ECP03018673_RS10265, ECP03018673_RS08850, ECP03018673_RS14615